# O-Antigen repeat unit biosynthesis - Staphylococcus pseudintermedius ED99
KEGG pathway sdt00542
Organism: Staphylococcus pseudintermedius ED99 (Prokaryotes > Bacteria > Bacilli > Staphylococcus)
The steps and any description are KEGG's general ones. This genome's genes are matched to them by orthology.
Class: Metabolism > Glycan biosynthesis and metabolism

Genes:
* SPSE_1990: glycosyl transferase, group 4 family protein [K02851; EC 2.7.8.33, 2.7.8.35]
